A KEGG organism pathway
Organism: Janthinobacterium sp. 1_2014MBL_MicDiv (Prokaryotes > Bacteria > Betaproteobacteria > Janthinobacterium) (part 1 of 9)
Projected from a reference pathway through KEGG orthologs, so not all of it need apply to this organism.

Reaction sequence 1:
Step 1: Acetyl-[acyl-carrier protein] + Malonyl-[acyl-carrier protein] <=> Acetoacetyl-[acp]. Acetyl-[acyl-carrier protein] + Malonyl-[acyl-carrier protein] <=> Acetoacetyl-[acp] + CO2 + Acyl-carrier protein (R04355, EC 2.3.1.179, 2.3.1.41). Catalysed by 3-oxoacyl-[acyl-carrier-protein] synthase I: YQ44_05950; 3-oxoacyl-[acyl-carrier-protein] synthase II: YQ44_05965, YQ44_07895.
Step 2: Acetoacetyl-[acp] <=> (3R)-3-Hydroxybutanoyl-[acyl-carrier protein]. (3R)-3-Hydroxybutanoyl-[acyl-carrier protein] + NADP+ <=> Acetoacetyl-[acp] + NADPH + H+ (R04533, EC 1.1.1.100). Catalysed by 3-oxoacyl-[acyl-carrier protein] reductase: fabG (YQ44_05960), fabG (YQ44_07885), YQ44_10845, YQ44_17475.
Step 3: (3R)-3-Hydroxybutanoyl-[acyl-carrier protein] <=> But-2-enoyl-[acyl-carrier protein]. (3R)-3-Hydroxybutanoyl-[acyl-carrier protein] <=> But-2-enoyl-[acyl-carrier protein] + H2O (R04428, EC 4.2.1.59). Catalysed by 3-hydroxyacyl-[acyl-carrier-protein] dehydratase: fabZ (YQ44_14670).
Step 4: But-2-enoyl-[acyl-carrier protein] <=> Butyryl-[acp]. Butyryl-[acp] + NAD+ <=> But-2-enoyl-[acyl-carrier protein] + NADH + H+ (R04429, EC 1.3.1.9). Catalysed by enoyl-[acyl-carrier protein] reductase I: YQ44_02125, YQ44_07800. Alternatively: Butyryl-[acp] + NADP+ <=> But-2-enoyl-[acyl-carrier protein] + NADPH + H+ (R04430, EC 1.3.1.10). Catalysed by enoyl-[acyl-carrier protein] reductase I: YQ44_02125, YQ44_07800.
Step 5: Butyryl-[acp] + Malonyl-[acyl-carrier protein] <=> 3-Oxohexanoyl-[acp]. Butyryl-[acp] + Malonyl-[acyl-carrier protein] <=> 3-Oxohexanoyl-[acp] + CO2 + Acyl-carrier protein (R04952, EC 2.3.1.179, 2.3.1.41). Catalysed by 3-oxoacyl-[acyl-carrier-protein] synthase I: YQ44_05950; 3-oxoacyl-[acyl-carrier-protein] synthase II: YQ44_05965, YQ44_07895.
Step 6: 3-Oxohexanoyl-[acp] <=> (3R)-3-Hydroxyhexanoyl-[acyl-carrier protein]. (3R)-3-Hydroxyhexanoyl-[acyl-carrier protein] + NADP+ <=> 3-Oxohexanoyl-[acp] + NADPH + H+ (R04953, EC 1.1.1.100). Catalysed by 3-oxoacyl-[acyl-carrier protein] reductase: fabG, YQ44_10845, YQ44_17475.
Step 7: (3R)-3-Hydroxyhexanoyl-[acyl-carrier protein] <=> trans-Hex-2-enoyl-[acp]. (3R)-3-Hydroxyhexanoyl-[acyl-carrier protein] <=> trans-Hex-2-enoyl-[acp] + H2O (R04954, EC 4.2.1.59). Catalysed by 3-hydroxyacyl-[acyl-carrier-protein] dehydratase: fabZ.
Step 8: trans-Hex-2-enoyl-[acp] <=> Hexanoyl-[acp]. Hexanoyl-[acp] + NAD+ <=> trans-Hex-2-enoyl-[acp] + NADH + H+ (R04955, EC 1.3.1.9). Catalysed by enoyl-[acyl-carrier protein] reductase I: YQ44_02125, YQ44_07800. Alternatively: Hexanoyl-[acp] + NADP+ <=> trans-Hex-2-enoyl-[acp] + NADPH + H+ (R04956, EC 1.3.1.10). Catalysed by enoyl-[acyl-carrier protein] reductase I: YQ44_02125, YQ44_07800.
Step 9: Hexanoyl-[acp] + Malonyl-[acyl-carrier protein] <=> 3-Oxooctanoyl-[acp]. Hexanoyl-[acp] + Malonyl-[acyl-carrier protein] <=> 3-Oxooctanoyl-[acp] + CO2 + Acyl-carrier protein (R04957, EC 2.3.1.179, 2.3.1.41). Catalysed by 3-oxoacyl-[acyl-carrier-protein] synthase I: YQ44_05950; 3-oxoacyl-[acyl-carrier-protein] synthase II: YQ44_05965, YQ44_07895.
Step 10: 3-Oxooctanoyl-[acp] <=> (3R)-3-Hydroxyoctanoyl-[acyl-carrier protein]. (3R)-3-Hydroxyoctanoyl-[acyl-carrier protein] + NADP+ <=> 3-Oxooctanoyl-[acp] + NADPH + H+ (R04536, EC 1.1.1.100). Catalysed by 3-oxoacyl-[acyl-carrier protein] reductase: fabG, YQ44_10845, YQ44_17475.
Step 11: (3R)-3-Hydroxyoctanoyl-[acyl-carrier protein] <=> trans-Oct-2-enoyl-[acp]. (3R)-3-Hydroxyoctanoyl-[acyl-carrier protein] <=> trans-Oct-2-enoyl-[acp] + H2O (R04537, EC 4.2.1.59). Catalysed by 3-hydroxyacyl-[acyl-carrier-protein] dehydratase: fabZ.
Step 12: trans-Oct-2-enoyl-[acp] <=> Octanoyl-[acp]. Octanoyl-[acp] + NAD+ <=> trans-Oct-2-enoyl-[acp] + NADH + H+ (R04958, EC 1.3.1.9). Catalysed by enoyl-[acyl-carrier protein] reductase I: YQ44_02125, YQ44_07800. Alternatively: Octanoyl-[acp] + NADP+ <=> trans-Oct-2-enoyl-[acp] + NADPH + H+ (R04959, EC 1.3.1.10). Catalysed by enoyl-[acyl-carrier protein] reductase I: YQ44_02125, YQ44_07800.
Step 13: Octanoyl-[acp] + Malonyl-[acyl-carrier protein] <=> 3-Oxodecanoyl-[acp]. Octanoyl-[acp] + Malonyl-[acyl-carrier protein] <=> 3-Oxodecanoyl-[acp] + CO2 + Acyl-carrier protein (R04960, EC 2.3.1.179, 2.3.1.41). Catalysed by 3-oxoacyl-[acyl-carrier-protein] synthase I: YQ44_05950; 3-oxoacyl-[acyl-carrier-protein] synthase II: YQ44_05965, YQ44_07895.
Step 14: 3-Oxodecanoyl-[acp] <=> (3R)-3-Hydroxydecanoyl-[acyl-carrier protein]. (3R)-3-Hydroxydecanoyl-[acyl-carrier protein] + NADP+ <=> 3-Oxodecanoyl-[acp] + NADPH (R04534, EC 1.1.1.100). Catalysed by 3-oxoacyl-[acyl-carrier protein] reductase: fabG, YQ44_10845, YQ44_17475.
Step 15: (3R)-3-Hydroxydecanoyl-[acyl-carrier protein] <=> trans-Dec-2-enoyl-[acp]. (3R)-3-Hydroxydecanoyl-[acyl-carrier protein] <=> trans-Dec-2-enoyl-[acp] + H2O (R04535, EC 4.2.1.59). Catalysed by 3-hydroxyacyl-[acyl-carrier-protein] dehydratase: fabZ.
Step 16: trans-Dec-2-enoyl-[acp] <=> Decanoyl-[acp]. Decanoyl-[acp] + NAD+ <=> trans-Dec-2-enoyl-[acp] + NADH + H+ (R04961, EC 1.3.1.9). Catalysed by enoyl-[acyl-carrier protein] reductase I: YQ44_02125, YQ44_07800. Alternatively: Decanoyl-[acp] + NADP+ <=> trans-Dec-2-enoyl-[acp] + NADPH + H+ (R04962, EC 1.3.1.10). Catalysed by enoyl-[acyl-carrier protein] reductase I: YQ44_02125, YQ44_07800.
Step 17: Decanoyl-[acp] + Malonyl-[acyl-carrier protein] <=> 3-Oxododecanoyl-[acp]. Decanoyl-[acp] + Malonyl-[acyl-carrier protein] <=> 3-Oxododecanoyl-[acp] + CO2 + Acyl-carrier protein (R04963, EC 2.3.1.179, 2.3.1.41). Catalysed by 3-oxoacyl-[acyl-carrier-protein] synthase I: YQ44_05950; 3-oxoacyl-[acyl-carrier-protein] synthase II: YQ44_05965, YQ44_07895.
Step 18: 3-Oxododecanoyl-[acp] <=> (3R)-3-Hydroxydodecanoyl-[acyl-carrier protein]. (3R)-3-Hydroxydodecanoyl-[acyl-carrier protein] + NADP+ <=> 3-Oxododecanoyl-[acp] + NADPH + H+ (R04964, EC 1.1.1.100). Catalysed by 3-oxoacyl-[acyl-carrier protein] reductase: fabG, YQ44_10845, YQ44_17475.
Step 19: (3R)-3-Hydroxydodecanoyl-[acyl-carrier protein] <=> trans-Dodec-2-enoyl-[acp]. (3R)-3-Hydroxydodecanoyl-[acyl-carrier protein] <=> trans-Dodec-2-enoyl-[acp] + H2O (R04965, EC 4.2.1.59). Catalysed by 3-hydroxyacyl-[acyl-carrier-protein] dehydratase: fabZ.
Step 20: trans-Dodec-2-enoyl-[acp] <=> Dodecanoyl-[acyl-carrier protein]. Dodecanoyl-[acyl-carrier protein] + NAD+ <=> trans-Dodec-2-enoyl-[acp] + NADH + H+ (R04724, EC 1.3.1.9). Catalysed by enoyl-[acyl-carrier protein] reductase I: YQ44_02125, YQ44_07800. Alternatively: Dodecanoyl-[acyl-carrier protein] + NADP+ <=> trans-Dodec-2-enoyl-[acp] + NADPH + H+ (R04725, EC 1.3.1.10). Catalysed by enoyl-[acyl-carrier protein] reductase I: YQ44_02125, YQ44_07800.
Step 21: Dodecanoyl-[acyl-carrier protein] + Malonyl-[acyl-carrier protein] <=> 3-Oxotetradecanoyl-[acp]. Dodecanoyl-[acyl-carrier protein] + Malonyl-[acyl-carrier protein] <=> 3-Oxotetradecanoyl-[acp] + CO2 + Acyl-carrier protein (R04726, EC 2.3.1.179, 2.3.1.41). Catalysed by 3-oxoacyl-[acyl-carrier-protein] synthase I: YQ44_05950; 3-oxoacyl-[acyl-carrier-protein] synthase II: YQ44_05965, YQ44_07895.
Step 22: 3-Oxotetradecanoyl-[acp] <=> (3R)-3-Hydroxytetradecanoyl-[acyl-carrier protein]. (3R)-3-Hydroxytetradecanoyl-[acyl-carrier protein] + NADP+ <=> 3-Oxotetradecanoyl-[acp] + NADPH + H+ (R04566, EC 1.1.1.100). Catalysed by 3-oxoacyl-[acyl-carrier protein] reductase: fabG, YQ44_10845, YQ44_17475.
Step 23: (3R)-3-Hydroxytetradecanoyl-[acyl-carrier protein] <=> trans-Tetradec-2-enoyl-[acp]. (3R)-3-Hydroxytetradecanoyl-[acyl-carrier protein] <=> trans-Tetradec-2-enoyl-[acp] + H2O (R04568, EC 4.2.1.59). Catalysed by 3-hydroxyacyl-[acyl-carrier-protein] dehydratase: fabZ.
Step 24: trans-Tetradec-2-enoyl-[acp] <=> Tetradecanoyl-[acp]. Tetradecanoyl-[acp] + NAD+ <=> trans-Tetradec-2-enoyl-[acp] + NADH + H+ (R04966, EC 1.3.1.9). Catalysed by enoyl-[acyl-carrier protein] reductase I: YQ44_02125, YQ44_07800. Alternatively: Tetradecanoyl-[acp] + NADP+ <=> trans-Tetradec-2-enoyl-[acp] + NADPH + H+ (R04967, EC 1.3.1.10). Catalysed by enoyl-[acyl-carrier protein] reductase I: YQ44_02125, YQ44_07800.
Step 25: Tetradecanoyl-[acp] + Malonyl-[acyl-carrier protein] <=> 3-Oxohexadecanoyl-[acp]. Tetradecanoyl-[acp] + Malonyl-[acyl-carrier protein] <=> 3-Oxohexadecanoyl-[acp] + CO2 + Acyl-carrier protein (R04968, EC 2.3.1.179, 2.3.1.41). Catalysed by 3-oxoacyl-[acyl-carrier-protein] synthase I: YQ44_05950; 3-oxoacyl-[acyl-carrier-protein] synthase II: YQ44_05965, YQ44_07895.
Step 26: 3-Oxohexadecanoyl-[acp] <=> (3R)-3-Hydroxypalmitoyl-[acyl-carrier protein]. (3R)-3-Hydroxypalmitoyl-[acyl-carrier protein] + NADP+ <=> 3-Oxohexadecanoyl-[acp] + NADPH + H+ (R04543, EC 1.1.1.100). Catalysed by 3-oxoacyl-[acyl-carrier protein] reductase: fabG, YQ44_10845, YQ44_17475.
Step 27: (3R)-3-Hydroxypalmitoyl-[acyl-carrier protein] <=> trans-Hexadec-2-enoyl-[acp]. (3R)-3-Hydroxypalmitoyl-[acyl-carrier protein] <=> trans-Hexadec-2-enoyl-[acp] + H2O (R04544, EC 4.2.1.59). Catalysed by 3-hydroxyacyl-[acyl-carrier-protein] dehydratase: fabZ.
Step 28: trans-Hexadec-2-enoyl-[acp] <=> Hexadecanoyl-[acp]. Hexadecanoyl-[acp] + NAD+ <=> trans-Hexadec-2-enoyl-[acp] + NADH + H+ (R04969, EC 1.3.1.9). Catalysed by enoyl-[acyl-carrier protein] reductase I: YQ44_02125, YQ44_07800. Alternatively: Hexadecanoyl-[acp] + NADP+ <=> trans-Hexadec-2-enoyl-[acp] + NADPH + H+ (R04970, EC 1.3.1.10). Catalysed by enoyl-[acyl-carrier protein] reductase I: YQ44_02125, YQ44_07800.

Reaction sequence 2:
Step 1: Acetyl-CoA + Oxaloacetate <=> Citrate. Citrate + CoA <=> Acetyl-CoA + H2O + Oxaloacetate (R00351, EC 2.3.3.1, 2.3.3.5). Catalysed by citrate synthase: gltA (YQ44_06410), YQ44_11855; 2-methylcitrate synthase: YQ44_09140.
Step 2: Citrate <=> Isocitrate. Citrate <=> cis-Aconitate + H2O (R01325, EC 4.2.1.3). Catalysed by aconitate hydratase: acnA (YQ44_06360). Then: Isocitrate <=> cis-Aconitate + H2O (R01900, EC 4.2.1.3). Catalysed by aconitate hydratase: acnA. Alternatively: Citrate <=> Isocitrate (R01324, EC 4.2.1.3). Catalysed by aconitate hydratase: acnA.
Step 3: Isocitrate <=> 2-Oxoglutarate. Isocitrate + NADP+ <=> Oxalosuccinate + NADPH + H+ (R01899, EC 1.1.1.42). Catalysed by isocitrate dehydrogenase: YQ44_10665, YQ44_19610. Then: Oxalosuccinate <=> 2-Oxoglutarate + CO2 (R00268, EC 1.1.1.42). Catalysed by isocitrate dehydrogenase: YQ44_10665, YQ44_19610. Alternatively: Isocitrate + NADP+ <=> 2-Oxoglutarate + CO2 + NADPH + H+ (R00267, EC 1.1.1.42). Catalysed by isocitrate dehydrogenase: YQ44_10665, YQ44_19610.
Step 4: 2-Oxoglutarate + Enzyme N6-(lipoyl)lysine => [Dihydrolipoyllysine-residue succinyltransferase] S-succinyldihydrolipoyllysine. 2-Oxoglutarate + Thiamin diphosphate <=> 3-Carboxy-1-hydroxypropyl-ThPP + CO2 (R00621, EC 1.2.4.2). Catalysed by 2-oxoglutarate dehydrogenase E1 component: sucA (YQ44_06435). Then: 3-Carboxy-1-hydroxypropyl-ThPP + Enzyme N6-(lipoyl)lysine <=> [Dihydrolipoyllysine-residue succinyltransferase] S-succinyldihydrolipoyllysine + Thiamin diphosphate (R03316, EC 1.2.4.2). Catalysed by 2-oxoglutarate dehydrogenase E1 component: sucA. Alternatively: 2-Oxoglutarate + Enzyme N6-(lipoyl)lysine <=> [Dihydrolipoyllysine-residue succinyltransferase] S-succinyldihydrolipoyllysine + CO2 (R01700, EC 1.2.4.2). Catalysed by 2-oxoglutarate dehydrogenase E1 component: sucA.
Step 5: [Dihydrolipoyllysine-residue succinyltransferase] S-succinyldihydrolipoyllysine => Succinyl-CoA + Enzyme N6-(dihydrolipoyl)lysine. Succinyl-CoA + Enzyme N6-(dihydrolipoyl)lysine <=> CoA + [Dihydrolipoyllysine-residue succinyltransferase] S-succinyldihydrolipoyllysine (R02570, EC 2.3.1.61). Catalysed by 2-oxoglutarate dehydrogenase E2 component (dihydrolipoamide succinyltransferase): YQ44_06440.
Step 6: Enzyme N6-(dihydrolipoyl)lysine <=> Enzyme N6-(lipoyl)lysine. Enzyme N6-(dihydrolipoyl)lysine + NAD+ <=> Enzyme N6-(lipoyl)lysine + NADH + H+ (R07618, EC 1.8.1.4). Catalysed by dihydrolipoyl dehydrogenase: YQ44_03985, YQ44_06450, YQ44_27540.
Step 7: Succinyl-CoA <=> Succinate. ATP + Succinate + CoA <=> ADP + Orthophosphate + Succinyl-CoA (R00405, EC 6.2.1.5). Catalysed by succinyl-CoA synthetase alpha subunit: YQ44_01345; succinyl-CoA synthetase beta subunit: sucC (YQ44_01340). Alternatively: Succinyl-CoA + Acetate <=> Acetyl-CoA + Succinate (R10343, EC 2.8.3.18). Catalysed by succinyl-CoA:acetate CoA-transferase: YQ44_06335.
Step 8: Succinate <=> Fumarate. Quinone + Succinate <=> Hydroquinone + Fumarate (R02164, EC 1.3.5.1). Catalysed by succinate dehydrogenase flavoprotein subunit: YQ44_06395; succinate dehydrogenase iron-sulfur subunit: sdhB (YQ44_06400); succinate dehydrogenase cytochrome b subunit: YQ44_06385; succinate dehydrogenase membrane anchor subunit: YQ44_06390.
Step 9: Fumarate <=> (S)-Malate. (S)-Malate <=> Fumarate + H2O (R01082, EC 4.2.1.2). Catalysed by fumarate hydratase, class I: YQ44_21345; fumarate hydratase, class II: YQ44_20525.
Step 10: (S)-Malate <=> Oxaloacetate. (S)-Malate + NAD+ <=> Oxaloacetate + NADH + H+ (R00342, EC 1.1.1.37). Catalysed by malate dehydrogenase: YQ44_06375. Alternatively: (S)-Malate + Quinone <=> Oxaloacetate + Hydroquinone (R00361, EC 1.1.5.4). Catalysed by malate dehydrogenase (quinone): YQ44_02345.

Reaction sequence 3 (genes listed for only part of it):
Step 1: GTP <=> Formamidopyrimidine nucleoside triphosphate. GTP + H2O <=> Formamidopyrimidine nucleoside triphosphate (R00428, EC 3.5.4.16). Catalysed by GTP cyclohydrolase IA: YQ44_27830; GTP cyclohydrolase IB: YQ44_10725.
Step 2: Formamidopyrimidine nucleoside triphosphate <=> 2,5-Diaminopyrimidine nucleoside triphosphate. Formamidopyrimidine nucleoside triphosphate + H2O <=> 2,5-Diaminopyrimidine nucleoside triphosphate + Formate (R05046, EC 3.5.4.16). Catalysed by GTP cyclohydrolase IA: YQ44_27830; GTP cyclohydrolase IB: YQ44_10725.
Step 3: 2,5-Diaminopyrimidine nucleoside triphosphate <=> 2,5-Diamino-6-(5'-triphosphoryl-3',4'-trihydroxy-2'-oxopentyl)-amino-4-oxopyrimidine (R05048, EC 3.5.4.16). Catalysed by GTP cyclohydrolase IA: YQ44_27830; GTP cyclohydrolase IB: YQ44_10725.
Step 4: 2,5-Diamino-6-(5'-triphosphoryl-3',4'-trihydroxy-2'-oxopentyl)-amino-4-oxopyrimidine <=> 7,8-Dihydroneopterin 3'-triphosphate. 7,8-Dihydroneopterin 3'-triphosphate + H2O <=> 2,5-Diamino-6-(5'-triphosphoryl-3',4'-trihydroxy-2'-oxopentyl)-amino-4-oxopyrimidine (R04639, EC 3.5.4.16). Catalysed by GTP cyclohydrolase IA: YQ44_27830; GTP cyclohydrolase IB: YQ44_10725.
Step 5: 7,8-Dihydroneopterin 3'-triphosphate <=> Dihydroneopterin phosphate. 7,8-Dihydroneopterin 3'-triphosphate + H2O <=> Dihydroneopterin phosphate + Diphosphate (R04638, EC 3.6.1.67). Catalysed by dihydroneopterin triphosphate diphosphatase: YQ44_24420.
Step 6: Dihydroneopterin phosphate <=> 7,8-Dihydroneopterin. Reaction R04621. No gene is listed for this step.
* Alternative to steps 5-6: 7,8-Dihydroneopterin 3'-triphosphate <=> 7,8-Dihydroneopterin. 7,8-Dihydroneopterin 3'-triphosphate + 3 H2O <=> 7,8-Dihydroneopterin + 3 Orthophosphate (R04620, EC 3.1.3.1). Catalysed by alkaline phosphatase: YQ44_23315, YQ44_23320; alkaline phosphatase D: YQ44_00285, YQ44_03525.
Step 7: 7,8-Dihydroneopterin <=> 6-(Hydroxymethyl)-7,8-dihydropterin. 7,8-Dihydroneopterin <=> Glycolaldehyde + 6-(Hydroxymethyl)-7,8-dihydropterin (R03504, EC 4.1.2.25). Catalysed by 7,8-dihydroneopterin aldolase/epimerase/oxygenase: YQ44_25255.
Step 8: 6-(Hydroxymethyl)-7,8-dihydropterin <=> 6-Hydroxymethyl-7,8-dihydropterin diphosphate. ATP + 6-(Hydroxymethyl)-7,8-dihydropterin <=> AMP + 6-Hydroxymethyl-7,8-dihydropterin diphosphate (R03503, EC 2.7.6.3). Catalysed by 2-amino-4-hydroxy-6-hydroxymethyldihydropteridine diphosphokinase: YQ44_01255.
Step 9: From the product of step 7: 6-(Hydroxymethyl)-7,8-dihydropterin <=> Dihydropteroate. 6-(Hydroxymethyl)-7,8-dihydropterin + 4-Aminobenzoate <=> Dihydropteroate + H2O (R03066, EC 2.5.1.15). Catalysed by dihydropteroate synthase: YQ44_15875.
Step 10: From the product of step 8: 6-Hydroxymethyl-7,8-dihydropterin diphosphate <=> Dihydropteroate. 6-Hydroxymethyl-7,8-dihydropterin diphosphate + 4-Aminobenzoate <=> Diphosphate + Dihydropteroate (R03067, EC 2.5.1.15). Catalysed by dihydropteroate synthase: YQ44_15875.
Step 11: Dihydropteroate <=> Dihydrofolate. ATP + Dihydropteroate + L-Glutamate <=> ADP + Orthophosphate + Dihydrofolate (R02237, EC 6.3.2.12, 6.3.2.17). Catalysed by dihydrofolate synthase / folylpolyglutamate synthase: YQ44_05630.
Step 12: Dihydrofolate <=> Tetrahydrofolate. Tetrahydrofolate + NAD+ <=> Dihydrofolate + NADH + H+ (R00936, EC 1.5.1.3). Catalysed by dihydrofolate reductase: YQ44_10225. Alternatively: Tetrahydrofolate + NADP+ <=> Dihydrofolate + NADPH + H+ (R00939, EC 1.5.1.3). Catalysed by dihydrofolate reductase: YQ44_10225.

Reaction sequence 4:
Step 1: 5-Phospho-alpha-D-ribose 1-diphosphate + L-Glutamine <=> 5-Phosphoribosylamine. 5-Phosphoribosylamine + Diphosphate + L-Glutamate <=> L-Glutamine + 5-Phospho-alpha-D-ribose 1-diphosphate + H2O (R01072, EC 2.4.2.14). Catalysed by amidophosphoribosyltransferase: YQ44_05645.
Step 2: 5-Phosphoribosylamine <=> 5'-Phosphoribosylglycinamide. ATP + 5-Phosphoribosylamine + Glycine <=> ADP + Orthophosphate + 5'-Phosphoribosylglycinamide (R04144, EC 6.3.4.13). Catalysed by phosphoribosylamine---glycine ligase: YQ44_03515.
Step 3: 5'-Phosphoribosylglycinamide <=> 5'-Phosphoribosyl-N-formylglycinamide. 10-Formyltetrahydrofolate + 5'-Phosphoribosylglycinamide <=> Tetrahydrofolate + 5'-Phosphoribosyl-N-formylglycinamide (R04325, EC 2.1.2.2). Catalysed by phosphoribosylglycinamide formyltransferase 1: YQ44_04090. Alternatively: Formate + ATP + 5'-Phosphoribosylglycinamide <=> ADP + Orthophosphate + 5'-Phosphoribosyl-N-formylglycinamide (R06974, EC 6.3.1.21). Catalysed by phosphoribosylglycinamide formyltransferase 2: YQ44_12855.
Step 4: 5'-Phosphoribosyl-N-formylglycinamide <=> 2-(Formamido)-N1-(5'-phosphoribosyl)acetamidine. ATP + 5'-Phosphoribosyl-N-formylglycinamide + L-Glutamine + H2O <=> ADP + Orthophosphate + 2-(Formamido)-N1-(5'-phosphoribosyl)acetamidine + L-Glutamate (R04463, EC 6.3.5.3). Catalysed by phosphoribosylformylglycinamidine synthase: YQ44_13045.
Step 5: 2-(Formamido)-N1-(5'-phosphoribosyl)acetamidine <=> Aminoimidazole ribotide. ATP + 2-(Formamido)-N1-(5'-phosphoribosyl)acetamidine <=> ADP + Orthophosphate + Aminoimidazole ribotide (R04208, EC 6.3.3.1). Catalysed by phosphoribosylformylglycinamidine cyclo-ligase: YQ44_01280.
Step 6: Aminoimidazole ribotide <=> 5-Carboxyamino-1-(5-phospho-D-ribosyl)imidazole. ATP + Aminoimidazole ribotide + HCO3- <=> ADP + Orthophosphate + 5-Carboxyamino-1-(5-phospho-D-ribosyl)imidazole (R07404, EC 6.3.4.18). Catalysed by 5-(carboxyamino)imidazole ribonucleotide synthase: YQ44_01430.
Step 7: 5-Carboxyamino-1-(5-phospho-D-ribosyl)imidazole <=> 1-(5-Phospho-D-ribosyl)-5-amino-4-imidazolecarboxylate (R07405, EC 5.4.99.18). Catalysed by 5-(carboxyamino)imidazole ribonucleotide mutase: YQ44_01425.
Step 8: 1-(5-Phospho-D-ribosyl)-5-amino-4-imidazolecarboxylate <=> 1-(5'-Phosphoribosyl)-5-amino-4-(N-succinocarboxamide)-imidazole. ATP + 1-(5-Phospho-D-ribosyl)-5-amino-4-imidazolecarboxylate + L-Aspartate <=> ADP + Orthophosphate + 1-(5'-Phosphoribosyl)-5-amino-4-(N-succinocarboxamide)-imidazole (R04591, EC 6.3.2.6). Catalysed by phosphoribosylaminoimidazole-succinocarboxamide synthase: YQ44_01420.
Step 9: 1-(5'-Phosphoribosyl)-5-amino-4-(N-succinocarboxamide)-imidazole <=> 1-(5'-Phosphoribosyl)-5-amino-4-imidazolecarboxamide. 1-(5'-Phosphoribosyl)-5-amino-4-(N-succinocarboxamide)-imidazole <=> Fumarate + 1-(5'-Phosphoribosyl)-5-amino-4-imidazolecarboxamide (R04559, EC 4.3.2.2). Catalysed by adenylosuccinate lyase: YQ44_00540.
Step 10: 1-(5'-Phosphoribosyl)-5-amino-4-imidazolecarboxamide <=> 1-(5'-Phosphoribosyl)-5-formamido-4-imidazolecarboxamide. 10-Formyltetrahydrofolate + 1-(5'-Phosphoribosyl)-5-amino-4-imidazolecarboxamide <=> Tetrahydrofolate + 1-(5'-Phosphoribosyl)-5-formamido-4-imidazolecarboxamide (R04560, EC 2.1.2.3). Catalysed by phosphoribosylaminoimidazolecarboxamide formyltransferase / IMP cyclohydrolase: purH (YQ44_23180).
Step 11: 1-(5'-Phosphoribosyl)-5-formamido-4-imidazolecarboxamide <=> IMP. IMP + H2O <=> 1-(5'-Phosphoribosyl)-5-formamido-4-imidazolecarboxamide (R01127, EC 3.5.4.10). Catalysed by phosphoribosylaminoimidazolecarboxamide formyltransferase / IMP cyclohydrolase: purH.

Reaction sequence 5:
Step 1: Pyruvate <=> (S)-2-Acetolactate. (S)-2-Acetolactate + CO2 <=> 2 Pyruvate (R00226, EC 2.2.1.6). Catalysed by acetolactate synthase I/II/III large subunit: YQ44_07035, YQ44_22575, YQ44_23935; acetolactate synthase I/III small subunit: YQ44_07040.
Step 2: (S)-2-Acetolactate <=> 3-Hydroxy-3-methyl-2-oxobutanoic acid (R05071, EC 1.1.1.86). Catalysed by ketol-acid reductoisomerase: YQ44_07045.
Step 3: 3-Hydroxy-3-methyl-2-oxobutanoic acid => (R)-2,3-Dihydroxy-3-methylbutanoate. (R)-2,3-Dihydroxy-3-methylbutanoate + NADP+ <=> 3-Hydroxy-3-methyl-2-oxobutanoic acid + NADPH + H+ (R04440, EC 1.1.1.86). Catalysed by ketol-acid reductoisomerase: YQ44_07045.
* Alternative to steps 2-3: (S)-2-Acetolactate => (R)-2,3-Dihydroxy-3-methylbutanoate. (R)-2,3-Dihydroxy-3-methylbutanoate + NADP+ <=> (S)-2-Acetolactate + NADPH + H+ (R04439, EC 1.1.1.86). Catalysed by ketol-acid reductoisomerase: YQ44_07045.
Step 4: (R)-2,3-Dihydroxy-3-methylbutanoate <=> 3-Methyl-2-oxobutanoic acid. (R)-2,3-Dihydroxy-3-methylbutanoate <=> 3-Methyl-2-oxobutanoic acid + H2O (R04441, EC 4.2.1.9). Catalysed by dihydroxy-acid dehydratase: YQ44_03930.
Step 5: 3-Methyl-2-oxobutanoic acid <=> L-Valine. L-Valine + 2-Oxoglutarate <=> 3-Methyl-2-oxobutanoic acid + L-Glutamate (R01214, EC 2.6.1.42). Catalysed by branched-chain amino acid aminotransferase: YQ44_15740.
Step 6: New starting compound: 2-Oxobutanoate <=> (S)-2-Aceto-2-hydroxybutanoate. Pyruvate + 2-Oxobutanoate <=> (S)-2-Aceto-2-hydroxybutanoate + CO2 (R08648, EC 2.2.1.6). Catalysed by acetolactate synthase I/II/III large subunit: YQ44_07035, YQ44_22575, YQ44_23935; acetolactate synthase I/III small subunit: YQ44_07040.
Step 7: (S)-2-Aceto-2-hydroxybutanoate <=> (R)-3-Hydroxy-3-methyl-2-oxopentanoate (R05069, EC 1.1.1.86). Catalysed by ketol-acid reductoisomerase: YQ44_07045.
Step 8: (R)-3-Hydroxy-3-methyl-2-oxopentanoate => (R)-2,3-Dihydroxy-3-methylpentanoate. (R)-2,3-Dihydroxy-3-methylpentanoate + NADP+ <=> (R)-3-Hydroxy-3-methyl-2-oxopentanoate + NADPH + H+ (R05068, EC 1.1.1.86). Catalysed by ketol-acid reductoisomerase: YQ44_07045.
Step 9: (R)-2,3-Dihydroxy-3-methylpentanoate <=> (S)-3-Methyl-2-oxopentanoic acid. (R)-2,3-Dihydroxy-3-methylpentanoate <=> (S)-3-Methyl-2-oxopentanoic acid + H2O (R05070, EC 4.2.1.9). Catalysed by dihydroxy-acid dehydratase: YQ44_03930.
Step 10: (S)-3-Methyl-2-oxopentanoic acid <=> L-Isoleucine. L-Isoleucine + 2-Oxoglutarate <=> (S)-3-Methyl-2-oxopentanoic acid + L-Glutamate (R02199, EC 2.6.1.42). Catalysed by branched-chain amino acid aminotransferase: YQ44_15740.

Reaction sequence 6:
Step 1: L-Glutamate <=> L-Glutamyl-tRNA(Glu). tRNA(Glu) + L-Glutamate + ATP <=> L-Glutamyl-tRNA(Glu) + Diphosphate + AMP (R05578, EC 6.1.1.17). Catalysed by glutamyl-tRNA synthetase: YQ44_17405.
Step 2: L-Glutamyl-tRNA(Glu) <=> (S)-4-Amino-5-oxopentanoate. L-Glutamyl-tRNA(Glu) + NADPH + H+ <=> (S)-4-Amino-5-oxopentanoate + tRNA(Glu) + NADP+ (R04109, EC 1.2.1.70). Catalysed by glutamyl-tRNA reductase: YQ44_26035.
Step 3: (S)-4-Amino-5-oxopentanoate <=> 5-Aminolevulinate. 5-Aminolevulinate <=> (S)-4-Amino-5-oxopentanoate (R02272, EC 5.4.3.8). Catalysed by glutamate-1-semialdehyde 2,1-aminomutase: YQ44_02580, YQ44_03295.
Step 4: 5-Aminolevulinate <=> Porphobilinogen. 2 5-Aminolevulinate <=> Porphobilinogen + 2 H2O (R00036, EC 4.2.1.24). Catalysed by porphobilinogen synthase: YQ44_11020.
Step 5: Porphobilinogen <=> Hydroxymethylbilane. 4 Porphobilinogen + H2O <=> Hydroxymethylbilane + 4 Ammonia (R00084, EC 2.5.1.61). Catalysed by hydroxymethylbilane synthase: YQ44_18005.
Step 6: Hydroxymethylbilane <=> Uroporphyrinogen III. Hydroxymethylbilane <=> Uroporphyrinogen III + H2O (R03165, EC 4.2.1.75). Catalysed by uroporphyrinogen-III synthase: YQ44_18000.
Step 7: Uroporphyrinogen III <=> Coproporphyrinogen III. Uroporphyrinogen III <=> Coproporphyrinogen III + 4 CO2 (R03197, EC 4.1.1.37). Catalysed by uroporphyrinogen decarboxylase: YQ44_27525.
Step 8: Coproporphyrinogen III <=> Protoporphyrinogen IX. Coproporphyrinogen III + Oxygen <=> Protoporphyrinogen IX + 2 CO2 + 2 H2O (R03220, EC 1.3.3.3). Catalysed by coproporphyrinogen III oxidase: YQ44_03505. Alternatively: Coproporphyrinogen III + 2 S-Adenosyl-L-methionine <=> Protoporphyrinogen IX + 2 CO2 + 2 L-Methionine + 2 5'-Deoxyadenosine (R06895, EC 1.3.98.3). Catalysed by oxygen-independent coproporphyrinogen III oxidase: YQ44_13265, YQ44_26885.
Step 9: Protoporphyrinogen IX <=> Protoporphyrin. Protoporphyrinogen IX + 3 Acceptor <=> Protoporphyrin + 3 Reduced acceptor (R12605, EC 1.3.99.-). Catalysed by protoporphyrinogen IX oxidase: YQ44_00860.
Step 10: Protoporphyrin <=> Heme. Protoporphyrin + Fe2+ <=> Heme + 2 H+ (R00310, EC 4.98.1.1). Catalysed by protoporphyrin/coproporphyrin ferrochelatase: YQ44_01130.

Reaction sequence 7:
Step 1: alpha-D-Glucose <=> alpha-D-Glucose 6-phosphate. ATP + alpha-D-Glucose <=> ADP + alpha-D-Glucose 6-phosphate (R01786, EC 2.7.1.2). Catalysed by glucokinase: YQ44_21505.
Step 2: alpha-D-Glucose 6-phosphate <=> D-Fructose 6-phosphate (R13199, EC 5.3.1.9). Catalysed by glucose-6-phosphate isomerase: YQ44_04910.
Step 3: D-Fructose 6-phosphate <=> D-Fructose 1,6-bisphosphate. ATP + D-Fructose 6-phosphate <=> ADP + D-Fructose 1,6-bisphosphate (R00756, EC 2.7.1.11). Catalysed by ATP-dependent phosphofructokinase / diphosphate-dependent phosphofructokinase: YQ44_01300.
Step 4: D-Fructose 1,6-bisphosphate <=> Glycerone phosphate + D-Glyceraldehyde 3-phosphate (R01068, EC 4.1.2.13). Catalysed by fructose-bisphosphate aldolase, class II: YQ44_01415.
Step 5: Glycerone phosphate <=> D-Glyceraldehyde 3-phosphate. D-Glyceraldehyde 3-phosphate <=> Glycerone phosphate (R01015, EC 5.3.1.1). Catalysed by triosephosphate isomerase (TIM): YQ44_07130.
Step 6: D-Glyceraldehyde 3-phosphate <=> 3-Phospho-D-glyceroyl phosphate. D-Glyceraldehyde 3-phosphate + Orthophosphate + NAD+ <=> 3-Phospho-D-glyceroyl phosphate + NADH + H+ (R01061, EC 1.2.1.12). Catalysed by glyceraldehyde 3-phosphate dehydrogenase (phosphorylating): gapA (YQ44_10925), gapA (YQ44_21590).
Step 7: 3-Phospho-D-glyceroyl phosphate <=> 3-Phospho-D-glycerate. ATP + 3-Phospho-D-glycerate <=> ADP + 3-Phospho-D-glyceroyl phosphate (R01512, EC 2.7.2.3). Catalysed by phosphoglycerate kinase: YQ44_01405.
Step 8: 3-Phospho-D-glycerate <=> 2-Phospho-D-glycerate. 2-Phospho-D-glycerate <=> 3-Phospho-D-glycerate (R01518, EC 5.4.2.11). Catalysed by 2,3-bisphosphoglycerate-dependent phosphoglycerate mutase: gpmA (YQ44_25500); 2,3-bisphosphoglycerate-dependent phosphoglycerate mutase: YQ44_23195.
Step 9: 2-Phospho-D-glycerate <=> Phosphoenolpyruvate. 2-Phospho-D-glycerate <=> Phosphoenolpyruvate + H2O (R00658, EC 4.2.1.11). Catalysed by enolase 1/2/3: eno (YQ44_05230).
Step 10: Phosphoenolpyruvate <=> Pyruvate. ATP + Pyruvate <=> ADP + Phosphoenolpyruvate (R00200, EC 2.7.1.40). Catalysed by pyruvate kinase: YQ44_01410, YQ44_10930.

Name of this pathway: Metabolic pathways - Janthinobacterium sp. 1_2014MBL_MicDiv
KEGG pathway jaz01100
Class: Pathway map
